One subsystem of m9-EX_glc_e7.44-EX_h2o2_e0.5-oxidative_stress_60minContext_Model (extrevaro/e-merlin), a genome-scale metabolic model of Pseudomonas putida KT2440: 4 reactions and 6 genes.
The model file names no subsystems; reactions are grouped by the subsystem or pathway that their identifiers have in BiGG, VMH, KEGG or MetaCyc, so a group may be only a fragment of its pathway.

- L Ectoine + H2O -> N alpha AcetylL 2 4 diaminobutyrate in the cytosol. Ectoine hydrolase, encoded by PP_4432.
- N alpha AcetylL 2 4 diaminobutyrate + H2O -> L-2,4-Diaminobutanoate + Acetate + H+ in the cytosol. N acetyl diamonbutyric acid acylase, encoded by PP_4423.
- L-2,4-Diaminobutanoate + 2-Oxoglutarate + H+ <-> L-Aspartate 4-semialdehyde + L-Glutamate in the cytosol. DABA aminotransferase, encoded by PP_2800 or PP_4223 or PP_4421.
- L-Aspartate 4-semialdehyde + H2O + Nicotinamide adenine dinucleotide phosphate -> L-Aspartate + 2 H+ + Nicotinamide adenine dinucleotide phosphate - reduced in the cytosol. L aspartate semialdehyde dehydrogenase  NADP, encoded by PP_4422.

Genes: PP_4422, PP_4432, PP_4423, PP_2800, PP_4223, PP_4421

Subsystem: Alternate Carbon and Nitrogen source, Ectoine Metabolism